Ralstonia_solanacearum_GMI1000_SEED_model (yw595/SEED): Glycolysis and Gluconeogenesis
Organism: Ralstonia pseudosolanacearum GMI1000
6 reactions and 6 genes.

reaction | equation | compartment | EC | gene rule | PMID
rxn00459: 2-Phospho-D-glycerate hydro-lyase | 2-Phospho-D-glycerate <-> H2O + Phosphoenolpyruvate | cytosol | 4.2.1.11 | peg.1129 | -
rxn00549: D-Fructose-1,6-bisphosphate 1-phosphohydrolase | H2O + D-fructose-1,6-bisphosphate -> Phosphate + H+ + D-fructose-6-phosphate | cytosol | 3.1.3.11 | peg.2126 | -
rxn01106: 2-Phospho-D-glycerate 2,3-phosphomutase | 2-Phospho-D-glycerate <-> 3-Phosphoglycerate | cytosol | 5.4.2.4 | (peg.353) or (peg.499) | -
rxn01100: ATP:3-phospho-D-glycerate 1-phosphotransferase | ATP + H+ + 3-Phosphoglycerate <-> ADP + 1,3-Bisphospho-D-glycerate | cytosol | 2.7.2.3 | peg.571 | -
rxn00781: D-Glyceraldehyde-3-phosphate:NAD+ oxidoreductase(phosphorylating) | NAD + Phosphate + Glyceraldehyde3-phosphate <-> NADH + 1,3-Bisphospho-D-glycerate | cytosol | 1.2.1.13 | peg.2749 | -
rxn00782: D-Glyceraldehyde-3-phosphate:NADP+ oxidoreductase(phosphorylating) | NADPH + 1,3-Bisphospho-D-glycerate -> NADP + Phosphate + Glyceraldehyde3-phosphate | cytosol | 1.2.1.12 | peg.2749 | -